Organism: Saccharomyces cerevisiae S288C
Source: YMDB

## Reactions of these enzymes among the pathway's metabolites
1. PA(15:1(11Z)/15:1(11Z)) + Hydrogen Ion + Cytidine triphosphate => Pyrophosphate + CDP-DG(15:1(11Z)/15:1(11Z)); enzyme: Phosphatidate cytidylyltransferase (CDS1), Phosphatidate cytidylyltransferase, mitochondrial (TAM41)
2. CDP-DG(15:1(11Z)/15:1(11Z)) + Glycerol 3-phosphate => PGP(15:1(11Z)/15:1(11Z)) + Hydrogen Ion + Cytidine monophosphate; enzyme: CDP-diacylglycerol--glycerol-3-phosphate 3-phosphatidyltransferase (PGS1)
3. PGP(15:1(11Z)/15:1(11Z)) + Water => Phosphate + PG(15:1(11Z)/15:1(11Z)); enzyme: Phosphatidylglycerophosphatase GEP4, mitochondrial (GEP4)
4. PG(15:1(11Z)/15:1(11Z)) + CDP-DG(20:0/22:1(9Z)) => Cytidine monophosphate + Hydrogen Ion + CL(15:1(11Z)/15:1(11Z)/20:0/22:1(9Z)); enzyme: Cardiolipin synthase (CRD1)
5. CL(15:1(11Z)/15:1(11Z)/20:0/22:1(9Z)) => 1-MLCL(0:0/16:0/16:0/16:0); enzyme: Cld1p (N1P9W4)
6. 2-MLCL(16:0/16:0/16:0/0:0) => CL(15:1(11Z)/15:1(11Z)/20:0/22:1(9Z)); enzyme: Taz1p (N1NWI7)

## Proteins
Probable 1-acyl-sn-glycerol-3-phosphate acyltransferase (SLC1, YDL052C, P33333); Glycerol-3-phosphate O-acyltransferase 1 (GPT1, YBL011W, P32784); Glycerol-3-phosphate O-acyltransferase 2 (GPT2, YKR067W, P36148); Lysophospholipid acyltransferase (ALE1, YOR175C, Q08548); CDP-diacylglycerol--glycerol-3-phosphate 3-phosphatidyltransferase (PGS1, YCL004W, P25578); Phosphatidate cytidylyltransferase (CDS1, YBR029C, P38221); Cardiolipin synthase (CRD1, YDL142C, Q07560); Lipase 5 (TGL5, YOR081C, Q12043); Lipase 4 (TGL4, YKR089C, P36165); Phosphatidylglycerophosphatase GEP4, mitochondrial (GEP4, YHR100C, P38812); Taz1p (N1NWI7); Cld1p (N1P9W4); Mitochondrial distribution and morphology protein 35 (MDM35, YKL053C-A, O60200); Mitochondrial distribution and morphology protein 10 (MDM10, YAL010C, P18409); Maintenance of mitochondrial morphology protein 1 (MMM1, YLL006W, P41800); Mitochondrial distribution and morphology protein 34 (MDM34, YGL219C, P53083); Phosphatidate cytidylyltransferase, mitochondrial (TAM41, YGR046W, P53230); Protein UPS1, mitochondrial (UPS1, YLR193C, Q05776); Lysophosphatidic acid:oleoyl-CoA acyltransferase 1 (LOA1, YPR139C, Q06508); Mitochondrial distribution and morphology protein 12 (MDM12, YOL009C, Q92328)

## Metabolites
Coenzyme A; Glycerol 3-phosphate; Pyrophosphate; LPA(16:0/0:0); Cytidine triphosphate; Palmityl-CoA; Dihydroxyacetone phosphate; Cytidine monophosphate; NADPH; NADP; hexadec-2-enoyl-CoA; palmitoyl-CoA; hydron; water; phosphate; PA(16:0/16:1(9Z)); CL(15:1(11Z)/15:1(11Z)/20:0/22:1(9Z)); 1-MLCL(0:0/16:0/16:0/16:0); 2-MLCL(16:0/16:0/16:0/0:0); CDP-DG(15:1(11Z)/15:1(11Z)); CDP-DG(20:0/22:1(9Z)); PA(15:1(11Z)/15:1(11Z)); PGP(15:1(11Z)/15:1(11Z)); PG(15:1(11Z)/15:1(11Z)); Glycerone phosphate

Pathway: Cardiolipin Biosynthesis CL(15:1(11Z)/15:1(11Z)/20:0/22:1(9Z)) (PW011905)